blankName (saracardoso/Metabolic_Models): Eicosanoid metabolism
Organism: Homo sapiens
30 reactions and 32 genes.

- arachidonate + O2 -> 12(R)-HPETE in the cytosol. MAR08545 (EC 1.13.11.-), encoded by ALOX12B. KEGG R07038; MetaNetX MNXR95778.
- (13E)-11alpha-hydroxy-9,15-dioxoprost-13-enoate + H+ + NADPH <-> NADP+ + prostaglandin E1 in the cytosol. MAR08546, encoded by DHRS4 or CBR1 or CBR3. KEGG R04552; MetaNetX MNXR96490.
- H2O + leukotriene C4 -> glycine + leukotriene F4 in the cytosol. MAR08547, no gene assigned. Rhea 50743, 50740; MetaNetX MNXR101247. Closed in the default model.
- H2O + LTD4 <-> glycine + leukotriene E4 in the cytosol. MAR08552, no gene assigned. KEGG R05055; MetaNetX MNXR101249.
- H2O + leukotriene F4 <-> glutamate + leukotriene E4 in the cytosol. MAR08549, no gene assigned. KEGG R05207; MetaNetX MNXR100135.
- GSH + leukotriene A4 -> leukotriene C4 in the endoplasmic reticulum. MAR08550 (EC 4.4.1.20), encoded by LTC4S. Rhea 17619, 17617; KEGG R03059; MetaNetX MNXR101248. Closed in the default model.
- H2O + leukotriene C4 -> glutamate + LTD4 in the endoplasmic reticulum. MAR08548 (EC 2.3.2.2), encoded by GGT5 or GGT1 or GGTLC2 or GGT7 or GGT2P or GGTLC1 or GGT6. KEGG R09875; MetaNetX MNXR100134. Closed in the default model.
- arachidonate + H+ + NADPH + O2 -> 12-hydroxy-arachidonate + H2O + NADP+ in the endoplasmic reticulum. MAR08554 (EC 1.14.14.1), encoded by CYP2F1. MetaNetX MNXR102289.
- arachidonate + H+ + NADPH + O2 -> 18-hydroxy-arachidonate + H2O + NADP+ in the endoplasmic reticulum. MAR08555 (EC 1.14.14.1), encoded by CYP4F8. MetaNetX MNXR102293.
- arachidonate + H+ + NADPH + O2 -> 10-HETE + H2O + NADP+ in the endoplasmic reticulum. MAR08556 (EC 1.14.14.1), encoded by CYP4F12. MetaNetX MNXR102290.
- arachidonate + H+ + NADPH + 2 O2 -> H2O + NADP+ + prostaglandin H2 in the cytosol. MAR08557 (EC 1.14.99.1), encoded by PTGS2 or PTGS1. MetaNetX MNXR102588. Closed in the default model.
- arachidonate + H+ + NADPH + 2 O2 -> H2O + NADP+ + prostaglandin H2 in the endoplasmic reticulum. MAR08558 (EC 1.14.99.1), encoded by PTGS2 or PTGS1. MetaNetX MNXR102588. Closed in the default model.
- prostaglandin E2 <-> prostaglandin H2 in the endoplasmic reticulum. MAR08560 (EC 5.3.99.3), encoded by PTGES3 or PTGES2 or PTGES. Rhea 12896, 12893; KEGG R02265; MetaNetX MNXR102534.
- prostaglandin D2 -> prostaglandin H2 in the endoplasmic reticulum. MAR08559 (EC 5.3.99.2), encoded by PTGDS or HPGDS. Rhea 10603, 10600; KEGG R02266; MetaNetX MNXR102533. Closed in the default model.
- 20-OH-LTB4 + O2 -> 20-COOH-LTB4 + H+ + H2O in the endoplasmic reticulum. MAR08561, no gene assigned. MetaNetX MNXR102299. Closed in the default model.
- 20-OH-LTB4 + NADPH + 1.5 O2 -> 20-COOH-LTB4 + 2 H2O + NADP+ in the endoplasmic reticulum. Cytochrome P450 Leukotriene B4, no gene assigned. PMID 11160764, 2172735, 3001504. MetaNetX MNXR102299. Closed in the default model.
- prostaglandin E2 -> H2O + prostaglandin A2 in the mitochondria. RE2078M, no gene assigned. PMID 10200320, 234423. Rhea 50539, 50536; MetaNetX MNXR103605. Closed in the default model.
- 6,7-dihydro-5-oxo-12-epi-LTB4 + ATP + CoA <-> 5-oxo-12(R)-hydroxy-eicosa-(8E,10E,14Z)-trienoyl-CoA + AMP + PPi in the mitochondria. Long-Chain-Fatty-Acid- Coenzyme A Ligase (EC 6.2.1.3), encoded by ACSL4 or ACSL3 or ACSL1 or ACSL6 or ACSL5. PMID 9784915. MetaNetX MNXR103874.
- 6,7-dihydro-5-oxo-12-epi-LTB4 + ATP + CoA -> 5-oxo-12(R)-hydroxy-eicosa-(8E,10E,14Z)-trienoyl-CoA + AMP + PPi in the endoplasmic reticulum. Long-Chain-Fatty-Acid- Coenzyme A Ligase (EC 6.2.1.3), encoded by ACSL4 or ACSL3 or SLC27A2 or ACSL1 or ACSL6 or ACSL5. PMID 9784915. MetaNetX MNXR103874. Closed in the default model.
- 6,7-dihydro-5-oxo-12-epi-LTB4 + ATP + CoA -> 5-oxo-12(R)-hydroxy-eicosa-(8E,10E,14Z)-trienoyl-CoA + AMP + PPi in the peroxisome. Long-Chain-Fatty-Acid- Coenzyme A Ligase (EC 6.2.1.3), encoded by ACSL4 or ACSL3 or SLC27A2 or ACSL1 or ACSL6 or ACSL5. PMID 9784915. MetaNetX MNXR103874. Closed in the default model.
- prostaglandin J2 -> delta-12-prostaglandin J2 in the endoplasmic reticulum. RE3421R, no gene assigned. PMID 11786541, 8521498. MetaNetX MNXR103894. Closed in the default model.
- 10,11-dihydro-12-epi-LTB4 + H+ + NADPH + O2 -> 20-OH-10,11-dihydro-LTB4 + H2O + NADP+ in the cytosol. Leukotriene-B4 20-Monooxygenase (EC 1.14.13.30), no gene assigned. PMID 8244977, 9862787. MetaNetX MNXR103902. Closed in the default model.
- H+ + NADPH + O2 + 10,11-dihydro-12-epi-LTB4 -> 20-OH-10,11-dihydro-LTB4 + H2O + NADP+ in the endoplasmic reticulum. Leukotriene-B4 20-Monooxygenase (EC 1.14.13.30), encoded by CYP4F22 or CYP4F2 or CYP4F3. PMID 8244977, 9862787. MetaNetX MNXR103902. Closed in the default model.
- 10,11-dihydro-12-epi-LTB4 + ATP + CoA <-> 10,11-dihydro-LTB4-CoA + AMP + PPi in the mitochondria. Long-Chain-Fatty-Acid- Coenzyme A Ligase (EC 6.2.1.3), encoded by ACSL4 or ACSL3 or ACSL1 or ACSL6 or ACSL5. PMID 9784915. MetaNetX MNXR103911.
- ATP + CoA + 10,11-dihydro-12-epi-LTB4 -> 10,11-dihydro-LTB4-CoA + AMP + PPi in the endoplasmic reticulum. Long-Chain-Fatty-Acid- Coenzyme A Ligase (EC 6.2.1.3), encoded by ACSL4 or ACSL3 or SLC27A2 or ACSL1 or ACSL6 or ACSL5. PMID 9784915. MetaNetX MNXR103911. Closed in the default model.
- 10,11-dihydro-12-epi-LTB4 + ATP + CoA -> 10,11-dihydro-LTB4-CoA + AMP + PPi in the peroxisome. Long-Chain-Fatty-Acid- Coenzyme A Ligase (EC 6.2.1.3), encoded by ACSL4 or ACSL3 or SLC27A2 or ACSL1 or ACSL6 or ACSL5. PMID 9784915. MetaNetX MNXR103911. Closed in the default model.
- 3 arachidonate + 5 H+ + 5 O2- -> 3 12-peroxy-(5Z,8Z,10E,14Z)-eicosatetraenoate + 4 H2O in the cytosol. RE3452C, no gene assigned. PMID 2123555.
- 15(S)-HPETE -> 15(S)-HEPE + H2O in the cytosol. RE3490C (EC 3.1.2.2), no gene assigned. PMID 11034610. MetaNetX MNXR103924. Closed in the default model.
- NAD+ + prostaglandin F2alpha <-> H+ + NADH + 15-Keto-Prostaglandin F2A in the cytosol. Formation of 15-Keto-Prostaglandin F2A (EC 1.1.1.141, 1.1.1.196), encoded by HPGD. PMID 21962087.
- H2O + thromboxane A2 <-> thromboxane B2 in the cytosol. Formation of Thromboxane B2, no gene assigned. PMID 21962087. MetaNetX MNXR104982.